Phenylalanine, tyrosine and tryptophan biosynthesis in an organism or community that the file does not name
Subsystem of iEde2091 (ssbio/E_dermatitidis_model), a genome-scale metabolic model of an organism or community that the file does not name. It holds 18 reactions.
The model file names no subsystems; reactions are grouped by the subsystem or pathway that their identifiers have in BiGG, VMH, KEGG or MetaCyc, so a group may be only a fragment of its pathway.

1. Chorismate pyruvate-lyase (amino-accepting) (R00985__im)
   NH3 + Chorismate -> H2O + Pyruvate + Anthranilate  (mitochondrial intermembrane space)

2. Phosphoenolpyruvate:D-erythrose-4-phosphate (R01826__c)
   H2O + Phosphoenolpyruvate + D-Erythrose4-phosphate <-> Phosphate + DAHP  (cytosol)

3. 2-Dehydro-3-deoxy-D-arabino-heptonate 7-phosphate phosphate-lyase (R03083__c)
   DAHP <-> Phosphate + 5-Dehydroquinate  (cytosol)

4. 3-Dehydroquinate hydro-lyase (R03084__c)
   5-Dehydroquinate <-> H2O + 3-Dehydroshikimate  (cytosol)

5. Shikimate:NADP+ 5-oxidoreductase (R02413__c)
   NADP + Shikimate <-> H+ + NADPH + 3-Dehydroshikimate  (cytosol)

6. ATP:shikimate 3-phosphotransferase (R02412__c)
   ATP + Shikimate <-> ADP + 3-phosphoshikimate  (cytosol)

7. Phosphoenolpyruvate:3-phosphoshikimate (R03460__c)
   Phosphoenolpyruvate + 3-phosphoshikimate <-> Phosphate + 5-O--1-Carboxyvinyl-3-phosphoshikimate  (cytosol)

8. 5-O-(1-Carboxyvinyl)-3-phosphoshikimate phosphate-lyase (R01714__c)
   5-O--1-Carboxyvinyl-3-phosphoshikimate <-> Phosphate + Chorismate  (cytosol)

9. Chorismate pyruvate-lyase (amino-accepting) (R00985__c)
   NH3 + Chorismate -> H2O + Pyruvate + Anthranilate  (cytosol)

10. N-(5-Phospho-D-ribosyl)anthranilate:pyrophosphate (R01073__c)
   PPi + N-5-phosphoribosyl-anthranilate <-> PRPP + Anthranilate  (cytosol)

11. Chorismate pyruvate-lyase (amino-accepting) (R00986__c)
   L-Glutamine + Chorismate -> L-Glutamate + Pyruvate + Anthranilate  (cytosol)

12. Chorismate pyruvatemutase (R01715__c)
   Chorismate <-> Prephenate  (cytosol)

13. Prephenate hydro-lyase (decarboxylating) (R01373__c)
   Prephenate <-> H2O + CO2 + Phenylpyruvate  (cytosol)

14. Prephenate:NADP+ oxidoreductase(decarboxylating) (R01730__c)
   NADP + Prephenate <-> H+ + CO2 + NADPH + p-hydroxyphenylpyruvate  (cytosol)

15. N-(5-Phospho-beta-D-ribosyl)anthranilate ketol-isomerase (R03509__c)
   N-5-phosphoribosyl-anthranilate -> 1-(2-carboxyphenylamino)-1-deoxyribulose 5-phosphate  (cytosol)

16. 1-(2-Carboxyphenylamino)-1-deoxy-D-ribulose-5-phosphate (R03508__c)
   H+ + 1-(2-carboxyphenylamino)-1-deoxyribulose 5-phosphate -> H2O + CO2 + Indoleglycerol phosphate  (cytosol)

17. (1S,2R)-1-C-(indol-3-yl)glycerol 3-phosphate (R02340__c)
   Indoleglycerol phosphate <-> Glyceraldehyde3-phosphate + indol  (cytosol)

18. L-Serine hydro-lyase (adding indoleglycerol-phosphate) (R00674__c)
   L-Serine + indol -> L-Tryptophan + H2O  (cytosol)